A KEGG organism pathway
Organism: Acinetobacter baumannii AB030 (Prokaryotes > Bacteria > other Gammaproteobacteria > Acinetobacter)
Projected from a reference pathway through KEGG orthologs, so not all of it need apply to this organism.

Reaction sequence 1
(1) Pyruvate => (S)-2-Acetolactate. (S)-2-Acetolactate + CO2 <=> 2 Pyruvate (R00226, EC 2.2.1.6). Catalysed by acetolactate synthase I/II/III large subunit: IX87_00745, IX87_17210, IX87_19950, IX87_19990; acetolactate synthase I/III small subunit: IX87_17215.
(2) (S)-2-Acetolactate <=> 3-Hydroxy-3-methyl-2-oxobutanoic acid (R05071, EC 1.1.1.86). Catalysed by ketol-acid reductoisomerase: IX87_17220.
(3) 3-Hydroxy-3-methyl-2-oxobutanoic acid => (R)-2,3-Dihydroxy-3-methylbutanoate. (R)-2,3-Dihydroxy-3-methylbutanoate + NADP+ <=> 3-Hydroxy-3-methyl-2-oxobutanoic acid + NADPH + H+ (R04440, EC 1.1.1.86). Catalysed by ketol-acid reductoisomerase: IX87_17220.
Alternative to steps 2-3: (S)-2-Acetolactate => (R)-2,3-Dihydroxy-3-methylbutanoate. (R)-2,3-Dihydroxy-3-methylbutanoate + NADP+ <=> (S)-2-Acetolactate + NADPH + H+ (R04439, EC 1.1.1.86). Catalysed by ketol-acid reductoisomerase: IX87_17220.
(4) (R)-2,3-Dihydroxy-3-methylbutanoate => 3-Methyl-2-oxobutanoic acid. (R)-2,3-Dihydroxy-3-methylbutanoate <=> 3-Methyl-2-oxobutanoic acid + H2O (R04441, EC 4.2.1.9). Catalysed by dihydroxy-acid dehydratase: IX87_14315.
(5) 3-Methyl-2-oxobutanoic acid <=> L-Valine. L-Valine + 2-Oxoglutarate <=> 3-Methyl-2-oxobutanoic acid + L-Glutamate (R01214, EC 2.6.1.42). Catalysed by branched-chain amino acid aminotransferase: IX87_11430.
(6) New starting compound: 2-Oxobutanoate => (S)-2-Aceto-2-hydroxybutanoate. Pyruvate + 2-Oxobutanoate <=> (S)-2-Aceto-2-hydroxybutanoate + CO2 (R08648, EC 2.2.1.6). Catalysed by acetolactate synthase I/II/III large subunit: IX87_00745, IX87_17210, IX87_19950, IX87_19990; acetolactate synthase I/III small subunit: IX87_17215.
(7) (S)-2-Aceto-2-hydroxybutanoate <=> (R)-3-Hydroxy-3-methyl-2-oxopentanoate (R05069, EC 1.1.1.86). Catalysed by ketol-acid reductoisomerase: IX87_17220.
(8) (R)-3-Hydroxy-3-methyl-2-oxopentanoate => (R)-2,3-Dihydroxy-3-methylpentanoate. (R)-2,3-Dihydroxy-3-methylpentanoate + NADP+ <=> (R)-3-Hydroxy-3-methyl-2-oxopentanoate + NADPH + H+ (R05068, EC 1.1.1.86). Catalysed by ketol-acid reductoisomerase: IX87_17220.
(9) (R)-2,3-Dihydroxy-3-methylpentanoate => (S)-3-Methyl-2-oxopentanoic acid. (R)-2,3-Dihydroxy-3-methylpentanoate <=> (S)-3-Methyl-2-oxopentanoic acid + H2O (R05070, EC 4.2.1.9). Catalysed by dihydroxy-acid dehydratase: IX87_14315.
(10) (S)-3-Methyl-2-oxopentanoic acid <=> L-Isoleucine. L-Isoleucine + 2-Oxoglutarate <=> (S)-3-Methyl-2-oxopentanoic acid + L-Glutamate (R02199, EC 2.6.1.42). Catalysed by branched-chain amino acid aminotransferase: IX87_11430.

Reaction sequence 2
(1) L-Aspartate => 4-Phospho-L-aspartate. ATP + L-Aspartate <=> ADP + 4-Phospho-L-aspartate (R00480, EC 2.7.2.4). Catalysed by aspartate kinase: IX87_05125.
(2) 4-Phospho-L-aspartate => L-Aspartate 4-semialdehyde. L-Aspartate 4-semialdehyde + Orthophosphate + NADP+ <=> 4-Phospho-L-aspartate + NADPH + H+ (R02291, EC 1.2.1.11). Catalysed by aspartate-semialdehyde dehydrogenase: IX87_16705.
(3) L-Aspartate 4-semialdehyde => (2S,4S)-4-Hydroxy-2,3,4,5-tetrahydrodipicolinate. L-Aspartate 4-semialdehyde + Pyruvate <=> (2S,4S)-4-Hydroxy-2,3,4,5-tetrahydrodipicolinate + H2O (R10147, EC 4.3.3.7). Catalysed by 4-hydroxy-tetrahydrodipicolinate synthase: IX87_00995, IX87_14145, IX87_15615.
(4) (2S,4S)-4-Hydroxy-2,3,4,5-tetrahydrodipicolinate => 2,3,4,5-Tetrahydrodipicolinate. 2,3,4,5-Tetrahydrodipicolinate + NAD+ + H2O <=> (2S,4S)-4-Hydroxy-2,3,4,5-tetrahydrodipicolinate + NADH + H+ (R04198, EC 1.17.1.8). Catalysed by 4-hydroxy-tetrahydrodipicolinate reductase: IX87_14255. Alternatively: 2,3,4,5-Tetrahydrodipicolinate + NADP+ + H2O <=> (2S,4S)-4-Hydroxy-2,3,4,5-tetrahydrodipicolinate + NADPH + H+ (R04199, EC 1.17.1.8). Catalysed by 4-hydroxy-tetrahydrodipicolinate reductase: IX87_14255.
(5) 2,3,4,5-Tetrahydrodipicolinate => N-Succinyl-2-L-amino-6-oxoheptanedioate. Succinyl-CoA + 2,3,4,5-Tetrahydrodipicolinate + H2O <=> CoA + N-Succinyl-2-L-amino-6-oxoheptanedioate (R04365, EC 2.3.1.117). Catalysed by 2,3,4,5-tetrahydropyridine-2,6-dicarboxylate N-succinyltransferase: dapD (IX87_09360).
(6) N-Succinyl-2-L-amino-6-oxoheptanedioate => N-Succinyl-LL-2,6-diaminoheptanedioate. N-Succinyl-LL-2,6-diaminoheptanedioate + 2-Oxoglutarate <=> N-Succinyl-2-L-amino-6-oxoheptanedioate + L-Glutamate (R04475, EC 2.6.1.17). Catalysed by acetylornithine/N-succinyldiaminopimelate aminotransferase: IX87_21165; N-succinyldiaminopimelate aminotransferase: IX87_02865.
(7) N-Succinyl-LL-2,6-diaminoheptanedioate => LL-2,6-Diaminoheptanedioate. N-Succinyl-LL-2,6-diaminoheptanedioate + H2O <=> Succinate + LL-2,6-Diaminoheptanedioate (R02734, EC 3.5.1.18). Catalysed by succinyl-diaminopimelate desuccinylase: IX87_10925.
(8) LL-2,6-Diaminoheptanedioate <=> meso-2,6-Diaminoheptanedioate (R02735, EC 5.1.1.7). Catalysed by diaminopimelate epimerase: dapF (IX87_09660).
(9) meso-2,6-Diaminoheptanedioate => L-Lysine. meso-2,6-Diaminoheptanedioate <=> L-Lysine + CO2 (R00451, EC 4.1.1.20). Catalysed by diaminopimelate decarboxylase: IX87_09665.

Reaction sequence 3
(1) 5-Phospho-alpha-D-ribose 1-diphosphate => 1-(5-Phospho-D-ribosyl)-ATP. 1-(5-Phospho-D-ribosyl)-ATP + Diphosphate <=> ATP + 5-Phospho-alpha-D-ribose 1-diphosphate (R01071, EC 2.4.2.17). Catalysed by ATP phosphoribosyltransferase: hisG (IX87_17665); ATP phosphoribosyltransferase regulatory subunit: IX87_04755.
(2) 1-(5-Phospho-D-ribosyl)-ATP => Phosphoribosyl-AMP. 1-(5-Phospho-D-ribosyl)-ATP + H2O <=> Phosphoribosyl-AMP + Diphosphate (R04035, EC 3.6.1.31). Catalysed by phosphoribosyl-AMP cyclohydrolase / phosphoribosyl-ATP pyrophosphohydrolase: IX87_16300.
(3) Phosphoribosyl-AMP => 5-(5-Phospho-D-ribosylaminoformimino)-1-(5-phosphoribosyl)-imidazole-4-carboxamide. Phosphoribosyl-AMP + H2O <=> 5-(5-Phospho-D-ribosylaminoformimino)-1-(5-phosphoribosyl)-imidazole-4-carboxamide (R04037, EC 3.5.4.19). Catalysed by phosphoribosyl-AMP cyclohydrolase / phosphoribosyl-ATP pyrophosphohydrolase: IX87_16300.
(4) 5-(5-Phospho-D-ribosylaminoformimino)-1-(5-phosphoribosyl)-imidazole-4-carboxamide <=> N-(5'-Phospho-D-1'-ribulosylformimino)-5-amino-1-(5''-phospho-D-ribosyl)-4-imidazolecarboxamide (R04640, EC 5.3.1.16). Catalysed by phosphoribosylformimino-5-aminoimidazole carboxamide ribotide isomerase: IX87_13065.
(5) N-(5'-Phospho-D-1'-ribulosylformimino)-5-amino-1-(5''-phospho-D-ribosyl)-4-imidazolecarboxamide => D-erythro-1-(Imidazol-4-yl)glycerol 3-phosphate. N-(5'-Phospho-D-1'-ribulosylformimino)-5-amino-1-(5''-phospho-D-ribosyl)-4-imidazolecarboxamide + L-Glutamine <=> D-erythro-1-(Imidazol-4-yl)glycerol 3-phosphate + 1-(5'-Phosphoribosyl)-5-amino-4-imidazolecarboxamide + L-Glutamate (R04558, EC 4.3.2.10). Catalysed by imidazole glycerol-phosphate synthase subunit HisF: IX87_13100; imidazole glycerol-phosphate synthase subunit HisH: IX87_13050.
(6) D-erythro-1-(Imidazol-4-yl)glycerol 3-phosphate => 3-(Imidazol-4-yl)-2-oxopropyl phosphate. D-erythro-1-(Imidazol-4-yl)glycerol 3-phosphate <=> 3-(Imidazol-4-yl)-2-oxopropyl phosphate + H2O (R03457, EC 4.2.1.19). Catalysed by imidazoleglycerol-phosphate dehydratase: IX87_13045.
(7) 3-(Imidazol-4-yl)-2-oxopropyl phosphate => L-Histidinol phosphate. L-Histidinol phosphate + 2-Oxoglutarate <=> 3-(Imidazol-4-yl)-2-oxopropyl phosphate + L-Glutamate (R03243, EC 2.6.1.9). Catalysed by histidinol-phosphate aminotransferase: IX87_17675.
(8) L-Histidinol phosphate => L-Histidinol. L-Histidinol phosphate + H2O <=> L-Histidinol + Orthophosphate (R03013, EC 3.1.3.15). Catalysed by histidinol-phosphatase: IX87_19975; histidinol-phosphatase: IX87_16620.
(9) L-Histidinol => L-Histidinal. L-Histidinol + NAD+ <=> L-Histidinal + NADH + H+ (R03012, EC 1.1.1.23). Catalysed by histidinol dehydrogenase: IX87_17670.
(10) L-Histidinal => L-Histidine. L-Histidinal + H2O + NAD+ <=> L-Histidine + NADH + H+ (R01163, EC 1.1.1.23). Catalysed by histidinol dehydrogenase: IX87_17670.

Reaction sequence 4
(1) Phosphoenolpyruvate + D-Erythrose 4-phosphate => 2-Dehydro-3-deoxy-D-arabino-heptonate 7-phosphate. Phosphoenolpyruvate + D-Erythrose 4-phosphate + H2O <=> 2-Dehydro-3-deoxy-D-arabino-heptonate 7-phosphate + Orthophosphate (R01826, EC 2.5.1.54). Catalysed by 3-deoxy-7-phosphoheptulonate synthase: IX87_19155, IX87_20995.
(2) 2-Dehydro-3-deoxy-D-arabino-heptonate 7-phosphate => 3-Dehydroquinate. 2-Dehydro-3-deoxy-D-arabino-heptonate 7-phosphate <=> 3-Dehydroquinate + Orthophosphate (R03083, EC 4.2.3.4). Catalysed by 3-dehydroquinate synthase: IX87_12780.
(3) 3-Dehydroquinate => 3-Dehydroshikimate. 3-Dehydroquinate <=> 3-Dehydroshikimate + H2O (R03084, EC 4.2.1.10). Catalysed by 3-dehydroquinate dehydratase I: IX87_20875; 3-dehydroquinate dehydratase II: IX87_21895.
(4) 3-Dehydroshikimate => Shikimate. Shikimate + NADP+ <=> 3-Dehydroshikimate + NADPH + H+ (R02413, EC 1.1.1.25). Catalysed by shikimate dehydrogenase: IX87_12285.
(5) Shikimate => Shikimate 3-phosphate. ATP + Shikimate <=> ADP + Shikimate 3-phosphate (R02412, EC 2.7.1.71). Catalysed by shikimate kinase: aroK (IX87_12785).
(6) Shikimate 3-phosphate => 5-O-(1-Carboxyvinyl)-3-phosphoshikimate. Phosphoenolpyruvate + Shikimate 3-phosphate <=> Orthophosphate + 5-O-(1-Carboxyvinyl)-3-phosphoshikimate (R03460, EC 2.5.1.19). Catalysed by cyclohexadieny/prephenate dehydrogenase / 3-phosphoshikimate 1-carboxyvinyltransferase: IX87_07480.
(7) 5-O-(1-Carboxyvinyl)-3-phosphoshikimate => Chorismate. 5-O-(1-Carboxyvinyl)-3-phosphoshikimate <=> Chorismate + Orthophosphate (R01714, EC 4.2.3.5). Catalysed by chorismate synthase: IX87_19365.

Reaction sequence 5
(1) Chorismate => Anthranilate. Chorismate + Ammonia <=> Anthranilate + Pyruvate + H2O (R00985, EC 4.1.3.27). Catalysed by anthranilate synthase component I: IX87_15915; anthranilate synthase component II: IX87_08525. Alternatively: Chorismate + L-Glutamine <=> Anthranilate + Pyruvate + L-Glutamate (R00986, EC 4.1.3.27). Catalysed by anthranilate synthase component I: IX87_15915; anthranilate synthase component II: IX87_08525.
(2) Anthranilate => N-(5-Phospho-D-ribosyl)anthranilate. N-(5-Phospho-D-ribosyl)anthranilate + Diphosphate <=> Anthranilate + 5-Phospho-alpha-D-ribose 1-diphosphate (R01073, EC 2.4.2.18). Catalysed by anthranilate phosphoribosyltransferase: trpD (IX87_08540).
(3) N-(5-Phospho-D-ribosyl)anthranilate <=> 1-(2-Carboxyphenylamino)-1-deoxy-D-ribulose 5-phosphate (R03509, EC 5.3.1.24). Catalysed by phosphoribosylanthranilate isomerase: IX87_11265.
(4) 1-(2-Carboxyphenylamino)-1-deoxy-D-ribulose 5-phosphate => Indoleglycerol phosphate. 1-(2-Carboxyphenylamino)-1-deoxy-D-ribulose 5-phosphate <=> Indoleglycerol phosphate + CO2 + H2O (R03508, EC 4.1.1.48). Catalysed by indole-3-glycerol phosphate synthase: IX87_08545.
(5) Indoleglycerol phosphate => L-Tryptophan. L-Serine + Indoleglycerol phosphate <=> L-Tryptophan + D-Glyceraldehyde 3-phosphate + H2O (R02722, EC 4.2.1.20). Catalysed by tryptophan synthase alpha chain: IX87_11235; tryptophan synthase beta chain: IX87_11260, IX87_19355.

Reaction sequence 6
(1) L-Aspartate => 4-Phospho-L-aspartate. Reaction R00480 (IX87_05125), as in step 1 of reaction sequence 2.
(2) 4-Phospho-L-aspartate => L-Aspartate 4-semialdehyde. Reaction R02291 (IX87_16705), as in step 2 of reaction sequence 2.
(3) L-Aspartate 4-semialdehyde => L-Homoserine. L-Homoserine + NAD+ <=> L-Aspartate 4-semialdehyde + NADH + H+ (R01773, EC 1.1.1.3). Catalysed by homoserine dehydrogenase: IX87_15750, IX87_19445. Alternatively: L-Homoserine + NADP+ <=> L-Aspartate 4-semialdehyde + NADPH + H+ (R01775, EC 1.1.1.3). Catalysed by homoserine dehydrogenase: IX87_15750, IX87_19445.
(4) L-Homoserine => O-Phospho-L-homoserine. ATP + L-Homoserine <=> ADP + O-Phospho-L-homoserine (R01771, EC 2.7.1.39). Catalysed by phosphoserine / homoserine phosphotransferase: IX87_10715; homoserine kinase type II: IX87_13095.
(5) O-Phospho-L-homoserine => L-Threonine. O-Phospho-L-homoserine + H2O <=> L-Threonine + Orthophosphate (R01466, EC 4.2.3.1). Catalysed by threonine synthase: IX87_15745.

Reaction sequence 7
(1) L-Glutamate => N-Acetyl-L-glutamate. Acetyl-CoA + L-Glutamate <=> CoA + N-Acetyl-L-glutamate (R00259, EC 2.3.1.1). Catalysed by glutamate N-acetyltransferase / amino-acid N-acetyltransferase: argJ (IX87_17795); amino-acid N-acetyltransferase: IX87_14735.
(2) N-Acetyl-L-glutamate => N-Acetyl-L-glutamate 5-phosphate. ATP + N-Acetyl-L-glutamate <=> ADP + N-Acetyl-L-glutamate 5-phosphate (R02649, EC 2.7.2.8). Catalysed by acetylglutamate kinase: IX87_01715.
(3) N-Acetyl-L-glutamate 5-phosphate => N-Acetyl-L-glutamate 5-semialdehyde. N-Acetyl-L-glutamate 5-semialdehyde + Orthophosphate + NADP+ <=> N-Acetyl-L-glutamate 5-phosphate + NADPH + H+ (R03443, EC 1.2.1.38). Catalysed by N-acetyl-gamma-glutamyl-phosphate reductase: IX87_21020.
(4) N-Acetyl-L-glutamate 5-semialdehyde => N-Acetylornithine. N-Acetylornithine + 2-Oxoglutarate <=> N-Acetyl-L-glutamate 5-semialdehyde + L-Glutamate (R02283, EC 2.6.1.11). Catalysed by acetylornithine/N-succinyldiaminopimelate aminotransferase: IX87_21165.
(5) N-Acetylornithine => L-Ornithine. N-Acetylornithine + L-Glutamate <=> L-Ornithine + N-Acetyl-L-glutamate (R02282, EC 2.3.1.35). Catalysed by glutamate N-acetyltransferase / amino-acid N-acetyltransferase: argJ.

Reaction sequence 8
(1) D-Fructose 6-phosphate + D-Glyceraldehyde 3-phosphate <=> D-Erythrose 4-phosphate + D-Xylulose 5-phosphate (R01067, EC 2.2.1.1). Catalysed by transketolase: IX87_00680, IX87_00685, IX87_02535.
(2) D-Erythrose 4-phosphate + D-Fructose 6-phosphate <=> Sedoheptulose 7-phosphate + D-Glyceraldehyde 3-phosphate. Sedoheptulose 7-phosphate + D-Glyceraldehyde 3-phosphate <=> D-Erythrose 4-phosphate + D-Fructose 6-phosphate (R08575, EC 2.2.1.2). Catalysed by transaldolase: IX87_06280.
(3) Sedoheptulose 7-phosphate + D-Glyceraldehyde 3-phosphate <=> D-Ribose 5-phosphate + D-Xylulose 5-phosphate (R01641, EC 2.2.1.1). Catalysed by transketolase: IX87_00680, IX87_00685, IX87_02535.
(4) D-Xylulose 5-phosphate <=> D-Ribulose 5-phosphate. D-Ribulose 5-phosphate <=> D-Xylulose 5-phosphate (R01529, EC 5.1.3.1). Catalysed by ribulose-phosphate 3-epimerase: IX87_17755.
(5) D-Ribulose 5-phosphate <=> D-Ribose 5-phosphate. D-Ribose 5-phosphate <=> D-Ribulose 5-phosphate (R01056, EC 5.3.1.6). Catalysed by ribose 5-phosphate isomerase A: IX87_21035.

Reaction sequence 9
(1) 3-Phospho-D-glycerate <=> 3-Phosphonooxypyruvate. 3-Phospho-D-glycerate + NAD+ <=> 3-Phosphonooxypyruvate + NADH + H+ (R01513, EC 1.1.1.95). Catalysed by D-3-phosphoglycerate dehydrogenase / 2-oxoglutarate reductase: IX87_12540.
(2) 3-Phosphonooxypyruvate <=> O-Phospho-L-serine. O-Phospho-L-serine + 2-Oxoglutarate <=> 3-Phosphonooxypyruvate + L-Glutamate (R04173, EC 2.6.1.52). Catalysed by phosphoserine aminotransferase: IX87_09590.
(3) O-Phospho-L-serine => L-Serine. O-Phospho-L-serine + H2O <=> L-Serine + Orthophosphate (R00582, EC 3.1.3.3). Catalysed by phosphoserine phosphatase: IX87_13985; phosphoserine / homoserine phosphotransferase: IX87_10715.

Reaction sequence 10
(1) Chorismate <=> Prephenate (R01715, EC 5.4.99.5). Catalysed by chorismate mutase: IX87_06425; chorismate mutase / prephenate dehydratase: IX87_07485.
(2) Prephenate => Phenylpyruvate. Prephenate <=> Phenylpyruvate + H2O + CO2 (R01373, EC 4.2.1.51). Catalysed by chorismate mutase / prephenate dehydratase: IX87_07485.
(3) Phenylpyruvate => L-Phenylalanine. L-Phenylalanine + 2-Oxoglutarate <=> Phenylpyruvate + L-Glutamate (R00694, EC 2.6.1.1, 2.6.1.57, 2.6.1.9). Catalysed by aspartate aminotransferase: IX87_09215; histidinol-phosphate aminotransferase: IX87_17675; aromatic-amino-acid transaminase: IX87_14970.

Reaction sequence 11
(1) Chorismate => Prephenate. Reaction R01715 (IX87_06425, IX87_07485), as in step 1 of reaction sequence 10.
(2) Prephenate => L-Arogenate. Oxaloacetate + L-Arogenate <=> L-Aspartate + Prephenate (R01731, EC 2.6.1.57). Catalysed by aromatic-amino-acid transaminase: IX87_14970.
(3) L-Arogenate => L-Tyrosine. L-Arogenate + NAD+ <=> L-Tyrosine + CO2 + NADH + H+ (R00732, EC 1.3.1.43). Catalysed by cyclohexadieny/prephenate dehydrogenase / 3-phosphoshikimate 1-carboxyvinyltransferase: IX87_07480.

Reaction sequence 12
(1) Oxaloacetate + Acetyl-CoA => Citrate. Citrate + CoA <=> Acetyl-CoA + H2O + Oxaloacetate (R00351, EC 2.3.3.1, 2.3.3.5). Catalysed by citrate synthase: gltA (IX87_10125); 2-methylcitrate synthase: IX87_14985.
(2) Citrate => Isocitrate. Citrate <=> cis-Aconitate + H2O (R01325, EC 4.2.1.3). Catalysed by aconitate hydratase: IX87_17285; aconitate hydratase 2 / 2-methylisocitrate dehydratase: IX87_06625. Then: Isocitrate <=> cis-Aconitate + H2O (R01900, EC 4.2.1.3). Catalysed by aconitate hydratase: IX87_17285; aconitate hydratase 2 / 2-methylisocitrate dehydratase: IX87_06625. Alternatively: Citrate <=> Isocitrate (R01324, EC 4.2.1.3). Catalysed by aconitate hydratase: IX87_17285; aconitate hydratase 2 / 2-methylisocitrate dehydratase: IX87_06625.
(3) Isocitrate => 2-Oxoglutarate. Isocitrate + NADP+ <=> Oxalosuccinate + NADPH + H+ (R01899, EC 1.1.1.42). Catalysed by isocitrate dehydrogenase: IX87_09050, IX87_09060. Then: Oxalosuccinate <=> 2-Oxoglutarate + CO2 (R00268, EC 1.1.1.42). Catalysed by isocitrate dehydrogenase: IX87_09050, IX87_09060. Alternatively: Isocitrate + NADP+ <=> 2-Oxoglutarate + CO2 + NADPH + H+ (R00267, EC 1.1.1.42). Catalysed by isocitrate dehydrogenase: IX87_09050, IX87_09060.

Reaction sequence 13
(1) L-Glutamate => L-Glutamyl 5-phosphate. ATP + L-Glutamate <=> ADP + L-Glutamyl 5-phosphate (R00239, EC 2.7.2.11). Catalysed by glutamate 5-kinase: IX87_09150.
(2) L-Glutamyl 5-phosphate => L-Glutamate 5-semialdehyde. L-Glutamate 5-semialdehyde + Orthophosphate + NADP+ <=> L-Glutamyl 5-phosphate + NADPH + H+ (R03313, EC 1.2.1.41). Catalysed by glutamate-5-semialdehyde dehydrogenase: IX87_17050.
(3) L-Glutamate 5-semialdehyde => (S)-1-Pyrroline-5-carboxylate. L-Glutamate 5-semialdehyde <=> (S)-1-Pyrroline-5-carboxylate + H2O (R03314). Non-enzymatic.
(4) (S)-1-Pyrroline-5-carboxylate => L-Proline. L-Proline + NADP+ <=> (S)-1-Pyrroline-5-carboxylate + NADPH + H+ (R01251, EC 1.5.1.2). Catalysed by pyrroline-5-carboxylate reductase: IX87_04430, IX87_17550.

Reaction sequence 14
(1) Carbamoyl phosphate + L-Ornithine => L-Citrulline. Carbamoyl phosphate + L-Ornithine <=> Orthophosphate + L-Citrulline (R01398, EC 2.1.3.3). Catalysed by ornithine carbamoyltransferase: IX87_21695.
(2) L-Citrulline + L-Aspartate => N-(L-Arginino)succinate. ATP + L-Citrulline + L-Aspartate <=> AMP + Diphosphate + N-(L-Arginino)succinate (R01954, EC 6.3.4.5). Catalysed by argininosuccinate synthase: IX87_05600.
(3) N-(L-Arginino)succinate => L-Arginine + Fumarate. N-(L-Arginino)succinate <=> Fumarate + L-Arginine (R01086, EC 4.3.2.1). Catalysed by argininosuccinate lyase: IX87_15845.

Reaction sequence 15
(1) L-Serine => O-Acetyl-L-serine. L-Serine + Acetyl-CoA <=> O-Acetyl-L-serine + CoA (R00586, EC 2.3.1.30). Catalysed by serine O-acetyltransferase: IX87_02915, IX87_03220.
(2) O-Acetyl-L-serine + Hydrogen sulfide => L-Cysteine. O-Acetyl-L-serine + Hydrogen sulfide <=> L-Cysteine + Acetate (R00897, EC 2.5.1.47). Catalysed by cysteine synthase: IX87_15475.

Reaction sequence 16 (genes listed for only part of it)
(1) L-Aspartate => 4-Phospho-L-aspartate. Reaction R00480 (IX87_05125), as in step 1 of reaction sequence 2.
(2) 4-Phospho-L-aspartate => L-Aspartate 4-semialdehyde. Reaction R02291 (IX87_16705), as in step 2 of reaction sequence 2.
(3) L-Aspartate 4-semialdehyde => L-Homoserine. Reaction R01773 (IX87_15750, IX87_19445), as in step 3 of reaction sequence 6. Alternatively: Reaction R01775 (IX87_15750, IX87_19445), as in step 3 of reaction sequence 6.
(4) L-Homoserine => O-Succinyl-L-homoserine. Succinyl-CoA + L-Homoserine <=> CoA + O-Succinyl-L-homoserine (R01777, EC 2.3.1.46). Catalysed by homoserine O-acetyltransferase/O-succinyltransferase: IX87_16960.
(5) O-Succinyl-L-homoserine => L-Cystathionine. Reaction R03260. No gene is listed for this step.
(6) From the product of step 3: L-Homoserine => O-Phospho-L-homoserine. Reaction R01771 (IX87_10715, IX87_13095), as in step 4 of reaction sequence 6.
(7) O-Phospho-L-homoserine => L-Cystathionine. Reaction R13363. No gene is listed for this step.
(8) L-Cystathionine => L-Homocysteine. L-Cystathionine + H2O <=> L-Homocysteine + Ammonia + Pyruvate (R01286, EC 4.4.1.13). Catalysed by cysteine-S-conjugate beta-lyase: IX87_12150.
(9) L-Homocysteine => L-Methionine. 5-Methyltetrahydrofolate + L-Homocysteine <=> Tetrahydrofolate + L-Methionine (R00946, EC 2.1.1.13). Catalysed by 5-methyltetrahydrofolate--homocysteine methyltransferase: IX87_00675. Alternatively: 5-Methyltetrahydropteroyltri-L-glutamate + L-Homocysteine <=> Tetrahydropteroyltri-L-glutamate + L-Methionine (R04405, EC 2.1.1.14). Catalysed by 5-methyltetrahydropteroyltriglutamate--homocysteine methyltransferase: IX87_17935.

Reaction sequence 17 (genes listed for only part of it)
(1) Glycerone phosphate <=> D-Glyceraldehyde 3-phosphate. D-Glyceraldehyde 3-phosphate <=> Glycerone phosphate (R01015, EC 5.3.1.1). Catalysed by triosephosphate isomerase (TIM): IX87_16210.
(2) D-Glyceraldehyde 3-phosphate <=> 3-Phospho-D-glyceroyl phosphate. D-Glyceraldehyde 3-phosphate + Orthophosphate + NAD+ <=> 3-Phospho-D-glyceroyl phosphate + NADH + H+ (R01061, EC 1.2.1.12). Catalysed by glyceraldehyde 3-phosphate dehydrogenase (phosphorylating): IX87_04760, IX87_09170.
(3) 3-Phospho-D-glyceroyl phosphate <=> 3-Phospho-D-glycerate. ATP + 3-Phospho-D-glycerate <=> ADP + 3-Phospho-D-glyceroyl phosphate (R01512, EC 2.7.2.3). Catalysed by phosphoglycerate kinase: IX87_02405.
(4) 3-Phospho-D-glycerate <=> 2-Phospho-D-glycerate. 2-Phospho-D-glycerate <=> 3-Phospho-D-glycerate (R01518, EC 5.4.2.12). Catalysed by 2,3-bisphosphoglycerate-independent phosphoglycerate mutase: IX87_15700.
(5) 2-Phospho-D-glycerate <=> Phosphoenolpyruvate. 2-Phospho-D-glycerate <=> Phosphoenolpyruvate + H2O (R00658, EC 4.2.1.11). Catalysed by enolase 1/2/3: eno (IX87_20940).
(6) Phosphoenolpyruvate => Pyruvate. Reaction R00200. No gene is listed for this step.

Reaction sequence 18
(1) Chorismate => Prephenate. Reaction R01715 (IX87_06425, IX87_07485), as in step 1 of reaction sequence 10.
(2) Prephenate => 3-(4-Hydroxyphenyl)pyruvate. Prephenate + NAD+ <=> 3-(4-Hydroxyphenyl)pyruvate + CO2 + NADH + H+ (R01728, EC 1.3.1.12). Catalysed by cyclohexadieny/prephenate dehydrogenase / 3-phosphoshikimate 1-carboxyvinyltransferase: IX87_07480.
(3) 3-(4-Hydroxyphenyl)pyruvate => L-Tyrosine. L-Tyrosine + 2-Oxoglutarate <=> 3-(4-Hydroxyphenyl)pyruvate + L-Glutamate (R00734, EC 2.6.1.1, 2.6.1.57, 2.6.1.9). Catalysed by aspartate aminotransferase: IX87_09215; histidinol-phosphate aminotransferase: IX87_17675; aromatic-amino-acid transaminase: IX87_14970.

Reaction sequence 19 (genes listed for only part of it)
(1) Pyruvate => (R)-2-Methylmalate. Reaction R07399. No gene is listed for this step.
(2) (R)-2-Methylmalate => 2-Methylmaleate. (R)-2-Methylmalate <=> 2-Methylmaleate + H2O (R03896, EC 4.2.1.35). Catalysed by 3-isopropylmalate/(R)-2-methylmalate dehydratase large subunit: IX87_16645; 3-isopropylmalate/(R)-2-methylmalate dehydratase small subunit: IX87_16650.
(3) 2-Methylmaleate => D-erythro-3-Methylmalate. 2-Methylmaleate + H2O <=> D-erythro-3-Methylmalate (R03898, EC 4.2.1.35). Catalysed by 3-isopropylmalate/(R)-2-methylmalate dehydratase large subunit: IX87_16645; 3-isopropylmalate/(R)-2-methylmalate dehydratase small subunit: IX87_16650.
(4) D-erythro-3-Methylmalate => 2-Oxobutanoate. 2-Oxobutanoate + CO2 + NADH + H+ <=> D-erythro-3-Methylmalate + NAD+ (R00994, EC 1.1.1.85). Catalysed by 3-isopropylmalate dehydrogenase: IX87_16660.

Further reactions
L-Threonine => 2-Oxobutanoate. L-Threonine <=> 2-Oxobutanoate + Ammonia (R00996, EC 4.3.1.19). Catalysed by threonine dehydratase: IX87_10820, IX87_21040.
L-Methionine => S-Adenosyl-L-methionine. Orthophosphate + Diphosphate + S-Adenosyl-L-methionine <=> ATP + L-Methionine + H2O (R00177, EC 2.5.1.6). Catalysed by S-adenosylmethionine synthetase: IX87_02540.
S-Adenosyl-L-homocysteine => S-Ribosyl-L-homocysteine. S-Adenosyl-L-homocysteine + H2O <=> S-Ribosyl-L-homocysteine + Adenine (R00194, EC 3.2.2.9). Catalysed by adenosylhomocysteine nucleosidase: IX87_14700, IX87_18230.
D-Fructose 1,6-bisphosphate <=> D-Glyceraldehyde 3-phosphate. D-Fructose 1,6-bisphosphate <=> Glycerone phosphate + D-Glyceraldehyde 3-phosphate (R01068, EC 4.1.2.13). Catalysed by fructose-bisphosphate aldolase, class II: IX87_02395.
L-Arogenate => L-Phenylalanine. L-Arogenate <=> L-Phenylalanine + H2O + CO2 (R00691, EC 4.2.1.51). Catalysed by chorismate mutase / prephenate dehydratase: IX87_07485.
D-Ribose 5-phosphate => 5-Phospho-alpha-D-ribose 1-diphosphate. ATP + D-Ribose 5-phosphate <=> AMP + 5-Phospho-alpha-D-ribose 1-diphosphate (R01049, EC 2.7.6.1). Catalysed by ribose-phosphate pyrophosphokinase: IX87_18475, IX87_20345.
L-Aspartate 4-semialdehyde => L-2,4-Diaminobutanoate. L-Glutamate + L-Aspartate 4-semialdehyde <=> 2-Oxoglutarate + L-2,4-Diaminobutanoate (R06977, EC 2.6.1.76). Catalysed by diaminobutyrate-2-oxoglutarate transaminase: IX87_08930.
3-Methyl-2-oxobutanoic acid => alpha-Isopropylmalate. alpha-Isopropylmalate + CoA <=> Acetyl-CoA + 3-Methyl-2-oxobutanoic acid + H2O (R01213, EC 2.3.3.13). Catalysed by 2-isopropylmalate synthase: IX87_16965.
alpha-Isopropylmalate => (2R,3S)-3-Isopropylmalate. (2R,3S)-3-Isopropylmalate <=> alpha-Isopropylmalate (R10170, EC 4.2.1.33). Catalysed by 3-isopropylmalate/(R)-2-methylmalate dehydratase large subunit: IX87_16645; 3-isopropylmalate/(R)-2-methylmalate dehydratase small subunit: IX87_16650.
(2R,3S)-3-Isopropylmalate => 4-Methyl-2-oxopentanoate. (2R,3S)-3-Isopropylmalate + NAD+ <=> 4-Methyl-2-oxopentanoate + CO2 + NADH + H+ (R10052, EC 1.1.1.85). Catalysed by 3-isopropylmalate dehydrogenase: IX87_16660.
L-Aspartate <=> Oxaloacetate. L-Aspartate + 2-Oxoglutarate <=> Oxaloacetate + L-Glutamate (R00355, EC 2.6.1.1). Catalysed by aspartate aminotransferase: IX87_09215.
L-Glutamate => L-Glutamine. ATP + L-Glutamate + Ammonia <=> ADP + Orthophosphate + L-Glutamine (R00253, EC 6.3.1.2). Catalysed by glutamine synthetase: glnA (IX87_08130).
L-Glutamine => L-Glutamate. 2 L-Glutamate + NADP+ <=> L-Glutamine + 2-Oxoglutarate + NADPH + H+ (R00114, EC 1.4.1.13). Catalysed by glutamate synthase (NADPH) large chain: gltB (IX87_12710); glutamate synthase (NADPH) small chain: IX87_12705.
Glycine <=> L-Serine. 5,10-Methylenetetrahydrofolate + Glycine + H2O <=> Tetrahydrofolate + L-Serine (R00945, EC 2.1.2.1). Catalysed by glycine hydroxymethyltransferase: glyA (IX87_07645).
L-Serine => Pyruvate. L-Serine <=> Pyruvate + Ammonia (R00220, EC 4.3.1.17, 4.3.1.19). Catalysed by L-serine dehydratase: IX87_03780; threonine dehydratase: IX87_10820, IX87_21040.
2-Oxoglutarate <=> L-Glutamate. L-Alanine + 2-Oxoglutarate <=> Pyruvate + L-Glutamate (R00258, EC 2.6.1.2). Catalysed by alanine-synthesizing transaminase: IX87_02890.
(S)-1-Pyrroline-5-carboxylate => L-Proline. L-Proline + NAD+ <=> (S)-1-Pyrroline-5-carboxylate + NADH + H+ (R01248, EC 1.5.1.2). Catalysed by pyrroline-5-carboxylate reductase: IX87_04430, IX87_17550.
O-Phospho-L-serine => L-Cysteine. O-Phospho-L-serine + Hydrogen sulfide <=> L-Cysteine + Orthophosphate (R07274, EC 2.5.1.47). Catalysed by cysteine synthase: IX87_15475.
O-Acetyl-L-serine => S-Sulfo-L-cysteine. O-Acetyl-L-serine + Thiosulfate <=> S-Sulfo-L-cysteine + Acetate (R03132, EC 2.5.1.144). Catalysed by S-sulfo-L-cysteine synthase (O-acetyl-L-serine-dependent): IX87_17375.
L-Histidinol => L-Histidine. L-Histidinol + 2 NAD+ + H2O <=> L-Histidine + 2 NADH + 2 H+ (R01158, EC 1.1.1.23). Catalysed by histidinol dehydrogenase: IX87_17670.
L-Leucine <=> 4-Methyl-2-oxopentanoate. L-Leucine + 2-Oxoglutarate <=> 4-Methyl-2-oxopentanoate + L-Glutamate (R01090, EC 2.6.1.42). Catalysed by branched-chain amino acid aminotransferase: IX87_11430.

This pathway is Biosynthesis of amino acids - Acinetobacter baumannii AB030.
KEGG pathway abau01230
Class: Pathway map

Modules complete in this genome
Valine/isoleucine biosynthesis, pyruvate => valine / 2-oxobutanoate => isoleucine (M00019)
Serine biosynthesis, glycerate-3P => serine (M00020)
Cysteine biosynthesis, serine => cysteine (M00021)
Shikimate pathway, phosphoenolpyruvate + erythrose-4P => chorismate (M00022)
Tryptophan biosynthesis, chorismate => tryptophan (M00023)
Phenylalanine biosynthesis, chorismate => phenylpyruvate => phenylalanine (M00024)
Histidine biosynthesis, PRPP => histidine (M00026)
Ornithine biosynthesis, glutamate => ornithine (M00028)
Tyrosine biosynthesis, chorismate => arogenate => tyrosine (M00040)
Citrate cycle, first carbon oxidation, oxaloacetate => 2-oxoglutarate (M00010)
PRPP biosynthesis, ribose-5P => PRPP (M00005)
Pentose phosphate pathway, non-oxidative phase, fructose-6P => ribose-5P (M00007)
Proline biosynthesis, glutamate => proline (M00015)
Lysine biosynthesis, succinyl-DAP pathway, aspartate => lysine (M00016)
Threonine biosynthesis, aspartate => homoserine => threonine (M00018)
Isoleucine biosynthesis, threonine => 2-oxobutanoate => isoleucine (M00570)
Leucine biosynthesis, 2-oxoisovalerate => 2-oxoisocaproate (M00432)
Arginine biosynthesis, ornithine => arginine (M00844)
